Lactobacillus paraplantarum L-ZS9 (Tjmoutinho/Lactobacillus): Atrazine degradation
Organism: Lactiplantibacillus paraplantarum
4 reactions and 3 genes.
The model file names no subsystems; reactions are grouped by the subsystem or pathway that their identifiers have in BiGG, VMH, KEGG or MetaCyc, so a group may be only a fragment of its pathway.

1. rxn04779, EC 3.5.4.-
   H2O + H+ + Cyromazine ⇌ NH3 + N-Cyclopropylammeline  (cytosol)
   Genes: 60520_._3_._peg_._1344

2. rxn04780, EC 3.5.4.-
   H2O + H+ + N-Cyclopropylammeline ⇌ NH3 + N-Cyclopropylammelide  (cytosol)
   Genes: 60520_._3_._peg_._1344

3. rxn04781, EC 3.5.4.-
   H2O + H+ + N-Cyclopropylammelide ⇌ Cyanuric acid + Cyclopropylamine  (cytosol)
   Genes: 60520_._3_._peg_._1344

4. biuret amidohydrolase, EC 3.5.1.84
   H2O + Biuret ⇌ NH3 + Allophanate  (cytosol)
   Genes: 60520_._3_._peg_._1364 or 60520_._3_._peg_._342

Genes: 60520_._3_._peg_._1344, 60520_._3_._peg_._1364, 60520_._3_._peg_._342